EMBL GEMs Prevotella shahii DSM 15611 JCM 12083: Cell Envelope Biosynthesis
Organism: Prevotella shahii DSM 15611 JCM 12083
101 reactions and 20 genes.
The model file names no subsystems; reactions are grouped by the subsystem or pathway that their identifiers have in BiGG, VMH, KEGG or MetaCyc, so a group may be only a fragment of its pathway.

- Acetoacetyl-ACP + H+ + NADPH <=> (3R)-3-Hydroxyacyl-[acyl-carrier protein] + NADP+ in the cytosol. 3-oxoacyl-[acyl-carrier-protein] reductase (n-C4:0) (EC 1.1.1.100), encoded by flxB or WP_025817375.1 or fabG.
- (3R)-3-Hydroxyacyl-[acyl-carrier protein] => But-2-enoyl-[acyl-carrier protein] + H2O in the cytosol. 3-hydroxyacyl-[acyl-carrier-protein] dehydratase (n-C4:0) (EC 4.2.1.58), no gene assigned.
- But-2-enoyl-[acyl-carrier protein] + H+ + NADH => Butyryl-ACP (n-C4:0ACP) + NAD+ in the cytosol. Enoyl-[acyl-carrier-protein] reductase (NADH) (n-C4:0) (EC 2.3.1.-), no gene assigned.
- Butyryl-ACP (n-C4:0ACP) + H+ + Malonyl-[acyl-carrier protein] => 3-Oxohexanoyl-[acyl-carrier protein] + Acyl carrier protein + CO2 in the cytosol. 3-oxoacyl-[acyl-carrier-protein] synthase (n-C6:0) (EC 2.3.1.86), encoded by WP_025816123.1 or WP_025816972.1 or QME03_RS01245.
- 3-Oxohexanoyl-[acyl-carrier protein] + H+ + NADPH <=> (R)-3-Hydroxyhexanoyl-[acyl-carrier protein] + NADP+ in the cytosol. 3-oxoacyl-[acyl-carrier-protein] reductase (n-C6:0) (EC 2.3.1.86), encoded by flxB or WP_025817375.1 or fabG.
- (R)-3-Hydroxyhexanoyl-[acyl-carrier protein] => H2O + Trans-Hex-2-enoyl-[acyl-carrier protein] in the cytosol. 3-hydroxyacyl-[acyl-carrier-protein] dehydratase (n-C6:0) (EC 4.2.1.59), no gene assigned.
- H+ + NADH + Trans-Hex-2-enoyl-[acyl-carrier protein] => Hexanoyl-ACP (n-C6:0ACP) + NAD+ in the cytosol. Enoyl-[acyl-carrier-protein] reductase (NADH) (n-C6:0) (EC 2.3.1.-), no gene assigned.
- H+ + Hexanoyl-ACP (n-C6:0ACP) + Malonyl-[acyl-carrier protein] => 3-Oxooctanoyl-[acyl-carrier protein] + Acyl carrier protein + CO2 in the cytosol. 3-oxoacyl-[acyl-carrier-protein] synthase (n-C8:0) (EC 2.3.1.86), encoded by WP_025816123.1 or WP_025816972.1 or QME03_RS01245.
- 3-Oxooctanoyl-[acyl-carrier protein] + H+ + NADPH <=> (R)-3-Hydroxyoctanoyl-[acyl-carrier protein] + NADP+ in the cytosol. 3-oxoacyl-[acyl-carrier-protein] reductase (n-C8:0) (EC 2.3.1.86), encoded by flxB or WP_025817375.1 or fabG.
- (R)-3-Hydroxyoctanoyl-[acyl-carrier protein] => H2O + Trans-Oct-2-enoyl-[acyl-carrier protein] in the cytosol. 3-hydroxyacyl-[acyl-carrier-protein] dehydratase (n-C8:0) (EC 4.2.1.59), no gene assigned.
- H+ + NADH + Trans-Oct-2-enoyl-[acyl-carrier protein] => NAD+ + Octanoyl-ACP (n-C8:0ACP) in the cytosol. Enoyl-[acyl-carrier-protein] reductase (NADH) (n-C8:0) (EC 2.3.1.-), no gene assigned.
- H+ + Malonyl-[acyl-carrier protein] + Octanoyl-ACP (n-C8:0ACP) => 3-Oxodecanoyl-[acyl-carrier protein] + Acyl carrier protein + CO2 in the cytosol. 3-oxoacyl-[acyl-carrier-protein] synthase (n-C10:0) (EC 2.3.1.86), encoded by WP_025816123.1 or WP_025816972.1 or QME03_RS01245.
- 3-Oxodecanoyl-[acyl-carrier protein] + H+ + NADPH <=> (R)-3-Hydroxydecanoyl-[acyl-carrier protein] + NADP+ in the cytosol. 3-oxoacyl-[acyl-carrier-protein] reductase (n-C10:0) (EC 2.3.1.86), encoded by flxB or WP_025817375.1 or fabG.
- (R)-3-Hydroxydecanoyl-[acyl-carrier protein] => H2O + Trans-Dec-2-enoyl-[acyl-carrier protein] in the cytosol. 3-hydroxyacyl-[acyl-carrier-protein] dehydratase (n-C10:0) (EC 4.2.1.59), no gene assigned.
- Trans-Dec-2-enoyl-[acyl-carrier protein] <=> Cis-dec-3-enoyl-[acyl-carrier protein] (n-C10:1) in the cytosol. Trans-2-decenoyl-ACP isomerase, no gene assigned.
- Cis-dec-3-enoyl-[acyl-carrier protein] (n-C10:1) + H+ + Malonyl-[acyl-carrier protein] => 3-oxo-cis-dodec-5-enoyl-[acyl-carrier protein] + Acyl carrier protein + CO2 in the cytosol. 3-oxoacyl-[acyl-carrier-protein] synthase (n-C12:1) (EC 2.3.1.41), encoded by WP_025816123.1 or WP_025816972.1 or QME03_RS01245.
- 3-oxo-cis-dodec-5-enoyl-[acyl-carrier protein] + H+ + NADPH => (R)-3-hydroxy-cis-dodec-5-enoyl-[acyl-carrier protein] + NADP+ in the cytosol. 3-oxoacyl-[acyl-carrier-protein] reductase (n-C12:1) (EC 1.1.1.100), encoded by flxB or WP_025817375.1 or fabG.
- (R)-3-hydroxy-cis-dodec-5-enoyl-[acyl-carrier protein] => H2O + Trans-3-cis-5-dodecenoyl-[acyl-carrier protein] in the cytosol. 3-hydroxyacyl-[acyl-carrier-protein] dehydratase (n-C12:1) (EC 4.2.1.61), no gene assigned.
- H+ + NADH + Trans-3-cis-5-dodecenoyl-[acyl-carrier protein] => Cis-dodec-5-enoyl-[acyl-carrier protein] (n-C12:1) + NAD+ in the cytosol. Enoyl-[acyl-carrier-protein] reductase (NADH) (n-C12:1) (EC 1.3.1.9), no gene assigned.
- Cis-dodec-5-enoyl-[acyl-carrier protein] (n-C12:1) + H+ + Malonyl-[acyl-carrier protein] => 3-oxo-cis-myristol-7-eoyl-[acyl-carrier protein] + Acyl carrier protein + CO2 in the cytosol. 3-oxoacyl-[acyl-carrier-protein] synthase (n-C14:1) (EC 2.3.1.41), encoded by WP_025816123.1 or WP_025816972.1 or QME03_RS01245.
- 3-oxo-cis-myristol-7-eoyl-[acyl-carrier protein] + H+ + NADPH => (R)-3-hydroxy-cis-myristol-7-eoyl-[acyl-carrier protein] + NADP+ in the cytosol. 3-oxoacyl-[acyl-carrier-protein] reductase (n-C14:1) (EC 1.1.1.100), encoded by flxB or WP_025817375.1 or fabG.
- (R)-3-hydroxy-cis-myristol-7-eoyl-[acyl-carrier protein] => H2O + Trans-3-cis-7-myristoleoyl-[acyl-carrier protein] in the cytosol. 3-hydroxyacyl-[acyl-carrier-protein] dehydratase (n-C14:1) (EC 4.2.1.61), no gene assigned.
- H+ + NADH + Trans-3-cis-7-myristoleoyl-[acyl-carrier protein] => NAD+ + Cis-tetradec-7-enoyl-[acyl-carrier protein] (n-C14:1) in the cytosol. Enoyl-[acyl-carrier-protein] reductase (NADH) (n-C14:1) (EC 1.3.1.9), no gene assigned.
- H+ + Malonyl-[acyl-carrier protein] + Cis-tetradec-7-enoyl-[acyl-carrier protein] (n-C14:1) => 3-oxo-cis-palm-9-eoyl-[acyl-carrier protein] + Acyl carrier protein + CO2 in the cytosol. 3-oxoacyl-[acyl-carrier-protein] synthase (n-C16:1) (EC 2.3.1.41), encoded by WP_025816123.1 or WP_025816972.1 or QME03_RS01245.
- 3-oxo-cis-palm-9-eoyl-[acyl-carrier protein] + H+ + NADPH => (R)-3-hydroxy-cis-palm-9-eoyl-[acyl-carrier protein] + NADP+ in the cytosol. 3-oxoacyl-[acyl-carrier-protein] reductase (n-C16:1) (EC 1.1.1.100), encoded by flxB or WP_025817375.1 or fabG.
- (R)-3-hydroxy-cis-palm-9-eoyl-[acyl-carrier protein] => H2O + Trans-3-cis-9-palmitoleoyl-[acyl-carrier protein] in the cytosol. 3-hydroxyacyl-[acyl-carrier-protein] dehydratase (n-C16:1) (EC 4.2.1.61), no gene assigned.
- H+ + NADH + Trans-3-cis-9-palmitoleoyl-[acyl-carrier protein] => Cis-hexadec-9-enoyl-[acyl-carrier protein] (n-C16:1) + NAD+ in the cytosol. Enoyl-[acyl-carrier-protein] reductase (NADH) (n-C16:1) (EC 1.3.1.9), no gene assigned.
- H+ + Cis-hexadec-9-enoyl-[acyl-carrier protein] (n-C16:1) + Malonyl-[acyl-carrier protein] => 3-oxo-cis-vacc-11-enoyl-[acyl-carrier protein] + Acyl carrier protein + CO2 in the cytosol. 3-oxoacyl-[acyl-carrier-protein] synthase (n-C18:1) (EC 2.3.1.179), encoded by WP_025816123.1 or WP_025816972.1 or QME03_RS01245.
- 3-oxo-cis-vacc-11-enoyl-[acyl-carrier protein] + H+ + NADPH => (R)-3-hydroxy-cis-vacc-11-enoyl-[acyl-carrier protein] + NADP+ in the cytosol. 3-oxoacyl-[acyl-carrier-protein] reductase (n-C18:1) (EC 1.1.1.100), encoded by flxB or WP_025817375.1 or fabG.
- (R)-3-hydroxy-cis-vacc-11-enoyl-[acyl-carrier protein] => H2O + Trans-3-cis-11-vacceoyl-[acyl-carrier protein] in the cytosol. 3-hydroxyacyl-[acyl-carrier-protein] dehydratase (n-C18:1) (EC 4.2.1.61), no gene assigned.
- H+ + NADH + Trans-3-cis-11-vacceoyl-[acyl-carrier protein] => NAD+ + Cis-octadec-11-enoyl-[acyl-carrier protein] (n-C18:1) in the cytosol. Enoyl-[acyl-carrier-protein] reductase (NADH) (n-C18:1) (EC 1.3.1.9), no gene assigned.
- Acyl carrier protein + ATP + Tetradecanoate (n-C14:0) => AMP + Myristoyl-ACP (n-C14:0ACP) + Diphosphate in the cytosol. Acyl-[acyl-carrier-protein] synthetase (n-C14:0) (EC 6.2.1.20), encoded by WP_025815963.1.
- H+ + Malonyl-[acyl-carrier protein] + Myristoyl-ACP (n-C14:0ACP) => 3-Oxohexadecanoyl-[acyl-carrier protein] + Acyl carrier protein + CO2 in the cytosol. 3-oxoacyl-[acyl-carrier-protein] synthase (n-C16:0) (EC 2.3.1.86), encoded by WP_025816123.1 or WP_025816972.1 or QME03_RS01245.
- 3-Oxohexadecanoyl-[acyl-carrier protein] + H+ + NADPH <=> R-3-hydroxypalmitoyl-[acyl-carrier protein] + NADP+ in the cytosol. 3-oxoacyl-[acyl-carrier-protein] reductase (n-C16:0) (EC 2.3.1.86), encoded by flxB or WP_025817375.1 or fabG.
- R-3-hydroxypalmitoyl-[acyl-carrier protein] => H2O + Trans-Hexadec-2-enoyl-[acyl-carrier protein] in the cytosol. 3-hydroxyacyl-[acyl-carrier-protein] dehydratase (n-C16:0) (EC 4.2.1.59), no gene assigned.
- H+ + NADH + Trans-Hexadec-2-enoyl-[acyl-carrier protein] => NAD+ + Palmitoyl-ACP (n-C16:0ACP) in the cytosol. Enoyl-[acyl-carrier-protein] reductase (NADH) (n-C16:0) (EC 1.3.1.9), no gene assigned.
- H+ + Malonyl-[acyl-carrier protein] + Palmitoyl-ACP (n-C16:0ACP) => 3-Oxooctadecanoyl-[acyl-carrier protein] + Acyl carrier protein + CO2 in the cytosol. 3-oxoacyl-[acyl-carrier-protein] synthase (n-C18:0) (EC 2.3.1.41), encoded by WP_025816123.1 or WP_025816972.1 or QME03_RS01245.
- 3-Oxooctadecanoyl-[acyl-carrier protein] + H+ + NADPH <=> (R)-3-Hydroxyoctadecanoyl-[acyl-carrier protein] + NADP+ in the cytosol. 3-oxoacyl-[acyl-carrier-protein] reductase (n-C18:0) (EC 1.1.1.100), encoded by flxB or WP_025817375.1 or fabG.
- (R)-3-Hydroxyoctadecanoyl-[acyl-carrier protein] => H2O + Trans-octadec-2-enoyl-[acyl-carrier protein] in the cytosol. 3-hydroxyacyl-[acyl-carrier-protein] dehydratase (n-C18:0) (EC 4.2.1.61), no gene assigned.
- H+ + NADH + Trans-octadec-2-enoyl-[acyl-carrier protein] => NAD+ + Octadecanoyl-ACP (n-C18:0ACP) in the cytosol. Enoyl-[acyl-carrier-protein] reductase (NADH) (n-C18:0) (EC 1.3.1.9), no gene assigned.
- Acyl carrier protein + ATP + Tetradecenoate (n-C14:1) => AMP + Diphosphate + Cis-tetradec-7-enoyl-[acyl-carrier protein] (n-C14:1) in the cytosol. Acyl-[acyl-carrier-protein] synthetase  (n-C14:1) (EC 6.2.1.20), encoded by WP_025815963.1.
- Acyl carrier protein + ATP + Hexadecanoate (n-C16:0) => AMP + Palmitoyl-ACP (n-C16:0ACP) + Diphosphate in the cytosol. Acyl-[acyl-carrier-protein] synthetase  (n-C16:0) (EC 6.2.1.20), encoded by WP_025815963.1.
- Acyl carrier protein + ATP + Hexadecenoate (n-C16:1) => AMP + Cis-hexadec-9-enoyl-[acyl-carrier protein] (n-C16:1) + Diphosphate in the cytosol. Acyl-[acyl-carrier-protein] synthetase  (n-C16:1), encoded by WP_025815963.1.
- Acyl carrier protein + ATP + Octadecenoate (n-C18:1) => AMP + Cis-octadec-11-enoyl-[acyl-carrier protein] (n-C18:1) + Diphosphate in the cytosol. Acyl-[acyl-carrier-protein] synthetase  (n-C18:1), encoded by WP_025815963.1.
- Acyl carrier protein + ATP + Octadecanoate (n-C18:0) => AMP + Octadecanoyl-ACP (n-C18:0ACP) + Diphosphate in the cytosol. Acyl-[acyl-carrier-protein] synthetase  (n-C18:0) (EC 6.2.1.20), encoded by WP_025815963.1.
- Acyl carrier protein + ATP + Dodecanoate (n-C12:0) => AMP + Dodecanoyl-ACP (n-C12:0ACP) + Diphosphate in the cytosol. Acyl-[acyl-carrier-protein] synthetase  (n-C12:0) (EC 6.2.1.), encoded by WP_025815963.1.
- Dodecanoyl-ACP (n-C12:0ACP) + H+ + Malonyl-[acyl-carrier protein] => 3-Oxotetradecanoyl-[acyl-carrier protein] + Acyl carrier protein + CO2 in the cytosol. 3-oxoacyl-[acyl-carrier-protein] synthase (n-C14:0) (EC 2.3.1.86), encoded by WP_025816123.1 or WP_025816972.1 or QME03_RS01245.
- 3-Oxotetradecanoyl-[acyl-carrier protein] + H+ + NADPH <=> (R)-3-Hydroxytetradecanoyl-[acyl-carrier protein] + NADP+ in the cytosol. 3-oxoacyl-[acyl-carrier-protein] reductase (n-C14:0) (EC 2.3.1.86), encoded by flxB or WP_025817375.1 or fabG.
- Acyl carrier protein + ATP + Decanoate (n-C10:0) => AMP + Decanoyl-ACP (n-C10:0ACP) + Diphosphate in the cytosol. Acyl-[acyl-carrier-protein] synthetase  (n-C10:0) (EC 6.2.1.20), encoded by WP_025815963.1.
- Decanoyl-ACP (n-C10:0ACP) + H+ + Malonyl-[acyl-carrier protein] => 3-Oxododecanoyl-[acyl-carrier protein] + Acyl carrier protein + CO2 in the cytosol. 3-oxoacyl-[acyl-carrier-protein] synthase (n-C12:0) (EC 2.3.1.86), encoded by WP_025816123.1 or WP_025816972.1 or QME03_RS01245.
- 3-Oxododecanoyl-[acyl-carrier protein] + H+ + NADPH <=> (R)-3-Hydroxydodecanoyl-[acyl-carrier protein] + NADP+ in the cytosol. 3-oxoacyl-[acyl-carrier-protein] reductase (n-C12:0) (EC 2.3.1.86), encoded by flxB or WP_025817375.1 or fabG.
- (R)-3-Hydroxydodecanoyl-[acyl-carrier protein] => H2O + Trans-Dodec-2-enoyl-[acyl-carrier protein] in the cytosol. 3-hydroxyacyl-[acyl-carrier-protein] dehydratase (n-C12:0) (EC 4.2.1.59), no gene assigned.
- H+ + NADH + Trans-Dodec-2-enoyl-[acyl-carrier protein] => Dodecanoyl-ACP (n-C12:0ACP) + NAD+ in the cytosol. Enoyl-[acyl-carrier-protein] reductase (NADH) (n-C12:0) (EC 2.3.1.-), no gene assigned.
- Acyl carrier protein + ATP + Octanoate (n-C8:0) => AMP + Octanoyl-ACP (n-C8:0ACP) + Diphosphate in the cytosol. Acyl-[acyl-carrier-protein] synthetase  (n-C8:0) (EC 6.2.1.), encoded by WP_025815963.1.
- H2O + Octanoyl-ACP (n-C8:0ACP) => Acyl carrier protein + H+ + Octanoate (n-C8:0) in the cytosol. Fatty-acyl-ACP hydrolase (EC 3.1.2.21), no gene assigned.
- 2 D-Alanine + ATP <=> ADP + D-Alanyl-D-alanine + H+ + Phosphate in the cytosol. D-alanine-D-alanine ligase (reversible) (EC 6.3.2.4), encoded by WP_025816330.1.
- D-Alanyl-D-alanine + ATP + UDP-N-acetylmuramoyl-L-alanyl-D-gamma-glutamyl-meso-2,6-diaminopimelate => ADP + H+ + Phosphate + UDP-N-acetylmuramoyl-L-alanyl-D-glutamyl-meso-2,6-diaminopimeloyl-D-alanyl-D-alanine in the cytosol. UDP-N-acetylmuramoyl-L-alanyl-D-glutamyl-meso-2,6-diaminopimeloyl-D-alanyl-D-alanine synthetase (EC 6.3.2.10), encoded by WP_025815596.1.
- Undecaprenyl phosphate + UDP-N-acetylmuramoyl-L-alanyl-D-glutamyl-meso-2,6-diaminopimeloyl-D-alanyl-D-alanine => Undecaprenyl-diphospho-N-acetylmuramoyl-L-alanyl-D-glutamyl-meso-2,6-diaminopimeloyl-D-alanyl-D-alanine + UMP in the cytosol. Phospho-N-acetylmuramoyl-pentapeptide-transferase (meso-2,6-diaminopimelate) (EC 2.7.8.13), no gene assigned.
- UDP-N-acetyl-D-glucosamine + Undecaprenyl-diphospho-N-acetylmuramoyl-L-alanyl-D-glutamyl-meso-2,6-diaminopimeloyl-D-alanyl-D-alanine => H+ + Undecaprenyl-diphospho-N-acetylmuramoyl-(N-acetylglucosamine)-L-ala-D-glu-meso-2,6-diaminopimeloyl-D-ala-D-ala + UDP in the cytosol. UDP-N-acetylglucosamine-N-acetylmuramyl-(pentapeptide)pyrophosphoryl-undecaprenol N-acetylglucosamine transferase (EC 2.4.1.227), no gene assigned.
- ATP [cytosol] + CoA [cytosol] + Decanoate (n-C10:0) [periplasm] + H+ [periplasm] => AMP [cytosol] + Decanoyl-CoA (n-C10:0CoA) [cytosol] + H+ [cytosol] + Diphosphate [cytosol]. Fatty-acid-CoA ligase (decanoate transport via vectoral Co-A coupling), encoded by WP_025815962.1.
- Decanoyl-CoA (n-C10:0CoA) + H2O => CoA + Decanoate (n-C10:0) + H+ in the cytosol. Fatty-acid-CoA thioesterase (decanoate) (EC 3.1.2.2), no gene assigned.
- ATP [cytosol] + CoA [cytosol] + Dodecanoate (n-C12:0) [periplasm] + H+ [periplasm] => AMP [cytosol] + Dodecanoyl-CoA (n-C12:0CoA) [cytosol] + H+ [cytosol] + Diphosphate [cytosol]. Fatty-acid-CoA ligase (dodecanoate transport via vectoral Co-A coupling), encoded by WP_025815962.1.
- Dodecanoyl-CoA (n-C12:0CoA) + H2O => CoA + Dodecanoate (n-C12:0) + H+ in the cytosol. Fatty-acid-CoA thioesterase (dodecanoate) (EC 3.1.2.2), no gene assigned.
- ATP [cytosol] + CoA [cytosol] + H+ [periplasm] + Tetradecanoate (n-C14:0) [periplasm] => AMP [cytosol] + H+ [cytosol] + Diphosphate [cytosol] + Tetradecanoyl-CoA (n-C14:0CoA) [cytosol]. Fatty-acid-CoA ligase (tetradecanoate transport via vectoral Co-A coupling), encoded by WP_025815962.1.
- H2O + Tetradecanoyl-CoA (n-C14:0CoA) => CoA + H+ + Tetradecanoate (n-C14:0) in the cytosol. Fatty-acid-CoA thioesterase (tetradecanoate) (EC 3.1.2.2), no gene assigned.
- ATP [cytosol] + CoA [cytosol] + H+ [periplasm] + Tetradecenoate (n-C14:1) [periplasm] => AMP [cytosol] + H+ [cytosol] + Diphosphate [cytosol] + Tetradecenoyl-CoA (n-C14:1CoA) [cytosol]. Fatty-acid-CoA ligase (tetradecenoate transport via vectoral Co-A coupling), encoded by WP_025815962.1.
- H2O + Tetradecenoyl-CoA (n-C14:1CoA) => CoA + H+ + Tetradecenoate (n-C14:1) in the cytosol. Fatty-acid-CoA thioesterase (tetradecenoate), no gene assigned.
- ATP [cytosol] + CoA [cytosol] + H+ [periplasm] + Hexadecanoate (n-C16:0) [periplasm] => AMP [cytosol] + H+ [cytosol] + Palmitoyl-CoA (n-C16:0CoA) [cytosol] + Diphosphate [cytosol]. Fatty-acid-CoA ligase (hexadecanoate transport via vectoral Co-A coupling), encoded by WP_025815962.1.
- H2O + Palmitoyl-CoA (n-C16:0CoA) => CoA + H+ + Hexadecanoate (n-C16:0) in the cytosol. Fatty-acid-CoA thioesterase (hexadecanoate) (EC 3.1.2.22), no gene assigned.
- ATP [cytosol] + CoA [cytosol] + H+ [periplasm] + Hexadecenoate (n-C16:1) [periplasm] => AMP [cytosol] + H+ [cytosol] + Hexadecenoyl-CoA (n-C16:1CoA) [cytosol] + Diphosphate [cytosol]. Fatty-acid-CoA ligase (hexadecenoate transport via vectoral Co-A coupling), encoded by WP_025815962.1.
- H2O + Hexadecenoyl-CoA (n-C16:1CoA) => CoA + H+ + Hexadecenoate (n-C16:1) in the cytosol. Fatty-acid-CoA thioesterase (hexadecenoate), no gene assigned.
- ATP [cytosol] + CoA [cytosol] + H+ [periplasm] + Octadecanoate (n-C18:0) [periplasm] => AMP [cytosol] + H+ [cytosol] + Diphosphate [cytosol] + Stearoyl-CoA (n-C18:0CoA) [cytosol]. Fatty-acid-CoA ligase (octadecanoate transport via vectoral Co-A coupling), encoded by WP_025815962.1.
- ATP [cytosol] + CoA [cytosol] + H+ [periplasm] + Octadecenoate (n-C18:1) [periplasm] => AMP [cytosol] + H+ [cytosol] + Octadecenoyl-CoA (n-C18:1CoA) [cytosol] + Diphosphate [cytosol]. Fatty-acid-CoA ligase (octadecenoate transport via vectoral Co-A coupling), encoded by WP_025815962.1.
- H2O + Octadecenoyl-CoA (n-C18:1CoA) => CoA + H+ + Octadecenoate (n-C18:1) in the cytosol. Fatty-acid-CoA thioesterase (octadecenoate), no gene assigned.
- ATP [cytosol] + CoA [cytosol] + H+ [periplasm] + Hexanoate (n-C6:0) [periplasm] => AMP [cytosol] + H+ [cytosol] + Hexanoyl-CoA (n-C6:0CoA) [cytosol] + Diphosphate [cytosol]. Fatty-acid-CoA ligase (hexanoate transport via vectoral Co-A coupling), encoded by WP_025815962.1.
- H2O + Hexanoyl-CoA (n-C6:0CoA) => CoA + H+ + Hexanoate (n-C6:0) in the cytosol. Fatty-acid-CoA thioesterase (hexanoate), no gene assigned.
- ATP [cytosol] + CoA [cytosol] + H+ [periplasm] + Octanoate (n-C8:0) [periplasm] => AMP [cytosol] + H+ [cytosol] + Octanoyl-CoA (n-C8:0CoA) [cytosol] + Diphosphate [cytosol]. Fatty-acid-CoA ligase (octanoate transport via vectoral Co-A coupling), encoded by WP_025815962.1.
- CTP + D-Glucose 1-phosphate + H+ <=> Diphosphate + CDP-glucose in the cytosol. Alpha-D-glucose cytidylyltransferase (EC 2.7.7.33), no gene assigned.
- CDP-glucose => H2O + CDP-4-dehydro-6-deoxy-D-glucose in the cytosol. CDP glucose 4 6 dehydratase (EC 4.2.1.45), no gene assigned.
- H+ + NADH + CDP-4-dehydro-6-deoxy-D-glucose => H2O + NAD+ + CDP-4-dehydro-3-6-dideoxy-D-glucose in the cytosol. CDP 4 dehydro 6 deoxyglucose reductase, no gene assigned.
- H+ + NADH + CDP-4-dehydro-3-6-dideoxy-D-glucose => NAD+ + CDP-abequose in the cytosol. CDP abequose synthase, no gene assigned.
- CDP-abequose + Undecaprenyl diphosphate galactose-rhamnose-mannose => CDP + H+ + Undecaprenyl diphosphate galactose-rhamnose-mannose-abequose in the cytosol. Abequosyl transferase, no gene assigned.
- Acetyl-CoA + Undecaprenyl diphosphate galactose-rhamnose-mannose-abequose => CoA + Undecaprenyl diphosphate galactose-rhamnose-mannose-abequose-acetyl in the cytosol. O-antigen Acetyl-Transferase, no gene assigned.
- DTTP + D-Glucose 1-phosphate + H+ => DTDPglucose + Diphosphate in the cytosol. Glucose-1-phosphate thymidylyltransferase (EC 2.7.7.24), encoded by WP_025815202.1.
- DTDPglucose => DTDP-4-dehydro-6-deoxy-D-glucose + H2O in the cytosol. DTDPglucose 4,6-dehydratase (EC 4.2.1.46), no gene assigned.
- DTDP-4-dehydro-6-deoxy-D-glucose => DTDP-4-dehydro-6-deoxy-L-mannose in the cytosol. DTDP-4-dehydrorhamnose 3,5-epimerase (EC 5.1.3.13), encoded by rfbC.
- DTDP-4-dehydro-6-deoxy-L-mannose + H+ + NADPH => DTDP-L-rhamnose + NADP+ in the cytosol. DTDP-4-dehydrorhamnose reductase (EC 1.1.1.133), no gene assigned.
- DTDP-L-rhamnose + Undecaprenyl diphosphate galactose => DTDP + H+ + Undecaprenyl diphosphate galactose-rhamnose in the cytosol. Rhamnosyl transferase, no gene assigned.
- GDP-D-mannose + Undecaprenyl diphosphate galactose-rhamnose => GDP + H+ + Undecaprenyl diphosphate galactose-rhamnose-mannose in the cytosol. Mannosyl transferase, no gene assigned.
- D-Fructose 6-phosphate + L-Glutamine => D-Glucosamine 6-phosphate + L-Glutamate in the cytosol. Glutamine-fructose-6-phosphate transaminase (EC 2.6.1.16), no gene assigned.
- D-Glutamate <=> L-Glutamate in the cytosol. Glutamate racemase (EC 5.1.1.3), encoded by murI.
- N-Acetyl-D-glucosamine 1-phosphate + H+ + UTP => Diphosphate + UDP-N-acetyl-D-glucosamine in the cytosol. UDP-N-acetylglucosamine diphosphorylase (EC 2.7.7.23), no gene assigned.
- Phosphoenolpyruvate + UDP-N-acetyl-D-glucosamine => Phosphate + UDP-N-acetyl-3-O-(1-carboxyvinyl)-D-glucosamine in the cytosol. UDP-N-acetylglucosamine 1-carboxyvinyltransferase (EC 2.5.1.7), encoded by WP_025815402.1.
- H+ + NADPH + UDP-N-acetyl-3-O-(1-carboxyvinyl)-D-glucosamine => NADP+ + UDP-N-acetylmuramate in the cytosol. UDP-N-acetylenolpyruvoylglucosamine reductase (EC 1.3.1.98), encoded by WP_025815330.1.
- L-Alanine + ATP + UDP-N-acetylmuramate => ADP + H+ + Phosphate + UDP-N-acetylmuramoyl-L-alanine in the cytosol. UDP-N-acetylmuramoyl-L-alanine synthetase (EC 6.3.2.8), encoded by murC.
- ATP + D-Glutamate + UDP-N-acetylmuramoyl-L-alanine => ADP + H+ + Phosphate + UDP-N-acetylmuramoyl-L-alanyl-D-glutamate in the cytosol. UDP-N-acetylmuramoyl-L-alanyl-D-glutamate synthetase (EC 6.3.2.9), encoded by WP_025815620.1.
- Meso-2,6-Diaminoheptanedioate + ATP + UDP-N-acetylmuramoyl-L-alanyl-D-glutamate => ADP + H+ + Phosphate + UDP-N-acetylmuramoyl-L-alanyl-D-gamma-glutamyl-meso-2,6-diaminopimelate in the cytosol. UDP-N-acetylmuramoyl-L-alanyl-D-glutamyl-meso-2,6-diaminopimelate synthetase (EC 6.3.2.13), encoded by WP_025815619.1.
- H2O + Undecaprenyl diphosphate => H+ + Phosphate + Undecaprenyl phosphate in the cytosol. Undecaprenyl-diphosphatase, encoded by WP_025815934.1.
- 2 H+ + Undecaprenyl phosphate + UDPgalactose => UMP + Undecaprenyl diphosphate galactose in the cytosol. Undecaprenol-phosphate galactosephosphotransferase, no gene assigned.
- H2O + Undecaprenyl diphosphate => H+ + Phosphate + Undecaprenyl phosphate in the extracellular space. Undecaprenyl-diphosphatase (periplasm), encoded by WP_025815934.1.
- H2O + 2 NAD+ + UDPglucose => 3 H+ + 2 NADH + UDP-D-glucuronate in the cytosol. UDPglucose 6-dehydrogenase (EC 1.1.1.22), encoded by WP_025817421.1.